(S)-lactate fermentation to propanoate, acetate and hydrogen in an organism or community that the file does not name
Subsystem of GCA_002925905.1 (dienerlab/2026_strain_course), a genome-scale metabolic model of an organism or community that the file does not name. It holds 22 reactions and 38 genes.

reaction | equation | compartment | EC | gene rule | PMID
ATP:acetate phosphotransferase | ATP + Acetate ⇌ ADP + Acetylphosphate | cytosol | 2.7.2.1 | PRDB01000002_1_392 or PRDB01000009_1_80 or PRDB01000014_1_147 or PRDB01000014_1_148 or PRDB01000015_1_143 | -
acetyl-CoA:phosphate acetyltransferase | Phosphate + Acetyl-CoA ⇌ CoA + Acetylphosphate | cytosol | 2.3.1.8 | PRDB01000009_1_79 or PRDB01000014_1_150 or PRDB01000015_1_153 | -
(S)-malate:NAD+ oxidoreductase | NAD + L-Malate ⇌ H+ + NADH + Oxaloacetate | cytosol | 1.1.1.37 | PRDB01000004_1_282 | -
(S)-Lactate:NAD+ oxidoreductase | NAD + L-Lactate ⇌ H+ + Pyruvate + NADH | cytosol | 1.1.1.27 | PRDB01000002_1_125 or PRDB01000006_1_221 or PRDB01000018_1_29 | -
Acetyl-CoA:formate C-acetyltransferase | Pyruvate + CoA → Acetyl-CoA + Formate | cytosol | 2.3.1.54 | PRDB01000001_1_826 or PRDB01000011_1_198 or PRDB01000013_1_100 or PRDB01000017_1_55 | -
Formate-hydrogen lyase | H+ + Formate → CO2 + H2 | cytosol | - | PRDB01000005_1_4 and PRDB01000005_1_5 and PRDB01000005_1_6 and PRDB01000005_1_7 and PRDB01000005_1_9 | -
(R)-Methylmalonyl-CoA CoA-carbonylmutase | L-methylmalonyl-CoA ⇌ Succinyl-CoA | cytosol | 5.4.99.2 | PRDB01000004_1_2 | -
Propanoyl-CoA: succinate CoA-transferase | Succinate + Propionyl-CoA ⇌ Succinyl-CoA + Propionate | cytosol | 2.8.3.27 | PRDB01000004_1_5 | -
ATP:propanoate phosphotransferase | ATP + Propionate ⇌ ADP + Propionyl phosphate | cytosol | 2.7.2.15, 2.7.2.1 | PRDB01000002_1_392 or PRDB01000009_1_80 or PRDB01000014_1_147 or PRDB01000014_1_148 or PRDB01000015_1_143 | -
(S)-malate hydro-lyase (fumarate-forming) | L-Malate ⇌ H2O + Fumarate | cytosol | 4.2.1.2 | PRDB01000001_1_619 or PRDB01000006_1_126 or PRDB01000006_1_93 or PRDB01000006_1_94 or PRDB01000008_1_20 | -
fumarate reductase | Fumarate + Menaquinol 8 → Succinate + Menaquinone 8 | cytosol | 1.3.5.1 | PRDB01000001_1_643 and (PRDB01000001_1_644 or PRDB01000001_1_645 or PRDB01000008_1_29 or PRDB01000014_1_14) | -
fumarate reductase complex (i.e. FRD, involved in anaerobic respiration, repressed in aerobic respiration) | Succinate + Ubiquinone-8 → Fumarate + Ubiquinol-8 | cytosol | 1.3.5.1 | PRDB01000001_1_643 and (PRDB01000001_1_644 or PRDB01000001_1_645 or PRDB01000008_1_29 or PRDB01000014_1_14) | -
fumarate reductase | Fumarate + 2-Demethylmenaquinol 8 → Succinate + 2-Demethylmenaquinone 8 | cytosol | 1.3.5.1 | PRDB01000001_1_643 and (PRDB01000001_1_644 or PRDB01000001_1_645 or PRDB01000008_1_29 or PRDB01000014_1_14) | -
Succinic dehydrogenase | Succinate + Ubiquinone-6 → Fumarate + Ubiquinol-6 | cytosol | 1.3.5.1 | PRDB01000001_1_643 and (PRDB01000001_1_644 or PRDB01000001_1_645 or PRDB01000008_1_29 or PRDB01000014_1_14) | -
fumarate reductase | Fumarate + Menaquinol6 → Succinate + Menaquinone6 | cytosol | 1.3.5.1 | PRDB01000001_1_643 and (PRDB01000001_1_644 or PRDB01000001_1_645 or PRDB01000008_1_29 or PRDB01000014_1_14) | -
succinate dehydrogenase (menaquinol 7:0 proton) | Fumarate [cytosol] + mql7 [extracellular space] ⇌ Succinate [cytosol] + Menaquinone 7 [extracellular space] | several | 1.3.5.1 | PRDB01000001_1_643 and (PRDB01000001_1_644 or PRDB01000001_1_645 or PRDB01000008_1_29 or PRDB01000014_1_14) | -
succinate dehydrogenase (methylmenaquinol 7: 0proton) | Fumarate [cytosol] + methymenaquinol 7 [extracellular space] → Succinate [cytosol] + methylmenaquinone 7 [extracellular space] | several | 1.3.5.1 | PRDB01000001_1_643 and (PRDB01000001_1_644 or PRDB01000001_1_645 or PRDB01000008_1_29 or PRDB01000014_1_14) | -
Methylmalonyl-CoA epimerase | L-methylmalonyl-CoA ⇌ D-methylmalonyl-CoA | cytosol | 5.1.99.1 | - | -
3-Mercaptolactate:NAD+ oxidoreductase | NAD + 3-Mercaptolactate ⇌ H+ + NADH + Mercaptopyruvate | cytosol | 1.1.1.27 | PRDB01000002_1_125 or PRDB01000006_1_221 or PRDB01000018_1_29 | -
3-(3,5-Diiodo-4-hydroxyphenyl)lactate:NAD+ oxidoreductase | NAD + 3-(3,5-Diiodo-4-hydroxyphenyl)lactate ⇌ H+ + NADH + 3,5-Diiodo-4-hydroxyphenylpyruvate | cytosol | 1.1.1.37 | PRDB01000004_1_282 | -
propanoyl-CoA:formate C-propanoyltransferase | CoA + 2-Oxobutyrate → Formate + Propionyl-CoA | cytosol | 2.3.1.-, 2.3.1.54 | PRDB01000001_1_826 or PRDB01000017_1_55 | -
methylmalonyl-CoA carboxy-lyase | H+ + L-methylmalonyl-CoA → CO2 + Propionyl-CoA | cytosol | 4.1.1.9 | PRDB01000001_1_990 or PRDB01000004_1_274 or PRDB01000002_1_336 or PRDB01000006_1_144 or PRDB01000011_1_113 | -